Pathway: Biosynthesis of amino acids - Rickettsia asiatica
KEGG pathway ras01230
Organism: Rickettsia asiatica (Prokaryotes > Bacteria > Alphaproteobacteria > Rickettsia)
Genes are placed on KEGG's reference pathway by orthology. The organism may not use every step.
Class: Pathway map

[Citrate cycle, first carbon oxidation, oxaloacetate => 2-oxoglutarate (module M00010, complete in this genome)]
1. Oxaloacetate + Acetyl-CoA => Citrate. Citrate + CoA <=> Acetyl-CoA + H2O + Oxaloacetate (R00351, EC 2.3.3.1). Catalysed by citrate synthase: gltA (RAS_14540).
2. Citrate => Isocitrate. Citrate <=> cis-Aconitate + H2O (R01325, EC 4.2.1.3). Catalysed by aconitate hydratase A / 2-methylisocitrate dehydratase: acnA (RAS_13670). Then: Isocitrate <=> cis-Aconitate + H2O (R01900, EC 4.2.1.3). Catalysed by aconitate hydratase A / 2-methylisocitrate dehydratase: acnA. Alternatively: Citrate <=> Isocitrate (R01324, EC 4.2.1.3). Catalysed by aconitate hydratase A / 2-methylisocitrate dehydratase: acnA.
3. Isocitrate => 2-Oxoglutarate. Isocitrate + NADP+ <=> Oxalosuccinate + NADPH + H+ (R01899, EC 1.1.1.42). Catalysed by isocitrate dehydrogenase: icd (RAS_04200). Then: Oxalosuccinate <=> 2-Oxoglutarate + CO2 (R00268, EC 1.1.1.42). Catalysed by isocitrate dehydrogenase: icd. Alternatively: Isocitrate + NADP+ <=> 2-Oxoglutarate + CO2 + NADPH + H+ (R00267, EC 1.1.1.42). Catalysed by isocitrate dehydrogenase: icd.

[Lysine biosynthesis, succinyl-DAP pathway, aspartate => lysine (module M00016, partly present)]
1. L-Aspartate => 4-Phospho-L-aspartate. ATP + L-Aspartate <=> ADP + 4-Phospho-L-aspartate (R00480, EC 2.7.2.4). Catalysed by aspartate kinase: RAS_12580.
2. 4-Phospho-L-aspartate => L-Aspartate 4-semialdehyde. L-Aspartate 4-semialdehyde + Orthophosphate + NADP+ <=> 4-Phospho-L-aspartate + NADPH + H+ (R02291, EC 1.2.1.11). Catalysed by aspartate-semialdehyde dehydrogenase: asd (RAS_08500).
3. L-Aspartate 4-semialdehyde => (2S,4S)-4-Hydroxy-2,3,4,5-tetrahydrodipicolinate. L-Aspartate 4-semialdehyde + Pyruvate <=> (2S,4S)-4-Hydroxy-2,3,4,5-tetrahydrodipicolinate + H2O (R10147, EC 4.3.3.7). Catalysed by 4-hydroxy-tetrahydrodipicolinate synthase: dapA (RAS_06650).
4. (2S,4S)-4-Hydroxy-2,3,4,5-tetrahydrodipicolinate => 2,3,4,5-Tetrahydrodipicolinate. 2,3,4,5-Tetrahydrodipicolinate + NAD+ + H2O <=> (2S,4S)-4-Hydroxy-2,3,4,5-tetrahydrodipicolinate + NADH + H+ (R04198, EC 1.17.1.8). Catalysed by 4-hydroxy-tetrahydrodipicolinate reductase: dapB (RAS_02490). Alternatively: 2,3,4,5-Tetrahydrodipicolinate + NADP+ + H2O <=> (2S,4S)-4-Hydroxy-2,3,4,5-tetrahydrodipicolinate + NADPH + H+ (R04199, EC 1.17.1.8). Catalysed by 4-hydroxy-tetrahydrodipicolinate reductase: dapB.
5. 2,3,4,5-Tetrahydrodipicolinate => N-Succinyl-2-L-amino-6-oxoheptanedioate. Succinyl-CoA + 2,3,4,5-Tetrahydrodipicolinate + H2O <=> CoA + N-Succinyl-2-L-amino-6-oxoheptanedioate (R04365, EC 2.3.1.117). Catalysed by 2,3,4,5-tetrahydropyridine-2,6-dicarboxylate N-succinyltransferase: dapD (RAS_03090).
6. N-Succinyl-2-L-amino-6-oxoheptanedioate => N-Succinyl-LL-2,6-diaminoheptanedioate. Reaction R04475. No gene is listed for this step.
7. N-Succinyl-LL-2,6-diaminoheptanedioate => LL-2,6-Diaminoheptanedioate. N-Succinyl-LL-2,6-diaminoheptanedioate + H2O <=> Succinate + LL-2,6-Diaminoheptanedioate (R02734, EC 3.5.1.18). Catalysed by succinyl-diaminopimelate desuccinylase: dapE (RAS_14930).
8. LL-2,6-Diaminoheptanedioate <=> meso-2,6-Diaminoheptanedioate (R02735, EC 5.1.1.7). Catalysed by diaminopimelate epimerase: dapF (RAS_06790).
9. meso-2,6-Diaminoheptanedioate => L-Lysine. Reaction R00451. No gene is listed for this step.

[Further reactions]
- 3-Methyl-2-oxobutanoic acid <=> L-Valine. L-Valine + 2-Oxoglutarate <=> 3-Methyl-2-oxobutanoic acid + L-Glutamate (R01214, EC 2.6.1.42). Catalysed by branched-chain amino acid aminotransferase: ilvE (RAS_06660).
- (S)-3-Methyl-2-oxopentanoic acid <=> L-Isoleucine. L-Isoleucine + 2-Oxoglutarate <=> (S)-3-Methyl-2-oxopentanoic acid + L-Glutamate (R02199, EC 2.6.1.42). Catalysed by branched-chain amino acid aminotransferase: ilvE.
- N-Acetyl-L-glutamate => N-Acetyl-L-glutamate 5-phosphate. ATP + N-Acetyl-L-glutamate <=> ADP + N-Acetyl-L-glutamate 5-phosphate (R02649, EC 2.7.2.8). Catalysed by acetylglutamate kinase: RAS_01120.
- L-Methionine => S-Adenosyl-L-methionine. Orthophosphate + Diphosphate + S-Adenosyl-L-methionine <=> ATP + L-Methionine + H2O (R00177, EC 2.5.1.6). Catalysed by S-adenosylmethionine synthetase: metK (RAS_13420).
- D-Ribulose 5-phosphate <=> D-Ribose 5-phosphate. D-Ribose 5-phosphate <=> D-Ribulose 5-phosphate (R01056, EC 5.3.1.6). Catalysed by ribose 5-phosphate isomerase B: RAS_08770.
- Phenylpyruvate => L-Phenylalanine. L-Phenylalanine + 2-Oxoglutarate <=> Phenylpyruvate + L-Glutamate (R00694, EC 2.6.1.1). Catalysed by aspartate aminotransferase: aatA (RAS_01250).
- 3-(4-Hydroxyphenyl)pyruvate => L-Tyrosine. L-Tyrosine + 2-Oxoglutarate <=> 3-(4-Hydroxyphenyl)pyruvate + L-Glutamate (R00734, EC 2.6.1.1). Catalysed by aspartate aminotransferase: aatA.
- L-Aspartate <=> Oxaloacetate. L-Aspartate + 2-Oxoglutarate <=> Oxaloacetate + L-Glutamate (R00355, EC 2.6.1.1). Catalysed by aspartate aminotransferase: aatA.
- L-Glutamate => L-Glutamine. ATP + L-Glutamate + Ammonia <=> ADP + Orthophosphate + L-Glutamine (R00253, EC 6.3.1.2). Catalysed by glutamine synthetase: RAS_05750.
- L-Threonine <=> Glycine. L-Threonine <=> Glycine + Acetaldehyde (R00751, EC 4.1.2.48). Catalysed by threonine aldolase: RAS_p120, RAS_p130.
- Glycine <=> L-Serine. 5,10-Methylenetetrahydrofolate + Glycine + H2O <=> Tetrahydrofolate + L-Serine (R00945, EC 2.1.2.1). Catalysed by glycine hydroxymethyltransferase: glyA (RAS_12690).
- L-Leucine <=> 4-Methyl-2-oxopentanoate. L-Leucine + 2-Oxoglutarate <=> 4-Methyl-2-oxopentanoate + L-Glutamate (R01090, EC 2.6.1.42). Catalysed by branched-chain amino acid aminotransferase: ilvE.

[Modules complete in this genome]
- Citrate cycle, first carbon oxidation, oxaloacetate => 2-oxoglutarate (M00010)
